One subsystem of AGORA2 Escherichia coli P0301867 11, a genome-scale metabolic model of Escherichia coli P0301867 11, version 2.01: 21 reactions and 26 genes.

1. Aminoacetone:Oxygen Oxidoreductase (Deaminating) (Flavin-Containing), EC 1.4.3.21, 1.4.3.4, 1.4.3.6
   ammonioacetone + Water + O2 -> Hydrogen peroxide + methylglyoxal + Ammonium  (cytosol)
   Genes: ECP030186711_RS08075

2. aspartate kinase, irreversible
   L-aspartate + ATP -> 4-Phospho-L-aspartate + ADP  (cytosol)
   Genes: 1116072.3.4444.peg or 1116072.3.4523.peg or 1116072.3.64.peg

3. aspartate-semialdehyde dehydrogenase, EC 1.2.1.11
   L-Aspartate 4-semialdehyde + Nicotinamide adenine dinucleotide phosphate + hydrogenphosphate <-> 4-Phospho-L-aspartate + proton + Nicotinamide adenine dinucleotide phosphate - reduced  (cytosol)
   Genes: 1116072.3.3823_2.peg

4. choline dehydrogenase, EC 1.1.1.-, 1.1.1.1
   Choline + Nicotinamide adenine dinucleotide -> betaine aldehyde + proton + Nicotinamide adenine dinucleotide - reduced  (cytosol)
   Genes: ECP030186711_RS02130

5. betaine-aldehyde dehydrogenase, EC 1.2.1.8
   betaine aldehyde + Water + Nicotinamide adenine dinucleotide -> glycine betaine + 2 proton + Nicotinamide adenine dinucleotide - reduced  (cytosol)
   Genes: ECP030186711_RS02135

6. betaine-aldehyde dehydrogenase, EC 1.2.1.8
   betaine aldehyde + Water + Nicotinamide adenine dinucleotide phosphate -> glycine betaine + 2 proton + Nicotinamide adenine dinucleotide phosphate - reduced  (cytosol)
   Genes: ECP030186711_RS02135

7. homoserine dehydrogenase (NADH), EC 1.1.1.3
   L-homoserine + Nicotinamide adenine dinucleotide <-> L-Aspartate 4-semialdehyde + proton + Nicotinamide adenine dinucleotide - reduced  (cytosol)
   Genes: 1116072.3.4444_1.peg or 1116072.3.64_1.peg

8. homoserine dehydrogenase (NADPH), EC 1.1.1.3
   L-homoserine + Nicotinamide adenine dinucleotide phosphate <-> L-Aspartate 4-semialdehyde + proton + Nicotinamide adenine dinucleotide phosphate - reduced  (cytosol)
   Genes: 1116072.3.4444.peg or 1116072.3.64.peg

9. homoserine kinase, EC 2.7.1.39
   ATP + L-homoserine -> ADP + proton + O-phosphonato-L-homoserine(2-)  (cytosol)
   Genes: 1116072.3.65_6.peg

10. Threonine Synthase, EC 4.2.3.1
   Water + O-phosphonato-L-homoserine(2-) -> hydrogenphosphate + L-threonine  (cytosol)
   Genes: 1116072.3.66.peg

11. Threonine aldolase
   L-threonine -> Acetaldehyde + Glycine  (cytosol)
   Genes: 1116072.3.1063.peg

12. glycine-cleavage complex, EC 1.4.4.2
   Glycine + proton + Lipoylprotein -> S-Aminomethyldihydrolipoylprotein + Carbon dioxide  (cytosol)
   Genes: ECP030186711_RS15995

13. glycine cleavage complex, EC 2.1.2.10
   S-Aminomethyldihydrolipoylprotein + 5,6,7,8-Tetrahydrofolate -> Dihydrolipolprotein + 5,10-Methylenetetrahydrofolate + Ammonium  (cytosol)
   Genes: ECP030186711_RS16005 and ECP030186711_RS16000

14. glycine-cleavage complex, EC 1.8.1.4
   Dihydrolipolprotein + Nicotinamide adenine dinucleotide -> proton + Lipoylprotein + Nicotinamide adenine dinucleotide - reduced  (cytosol)
   Genes: ECP030186711_RS00925 or (ECP030186711_RS15995 and ECP030186711_RS16000) or (unknown gene and ECP030186711_RS16000 and unknown gene)

15. Glycine Hydroxymethyltransferase, Reversible, EC 2.1.2.1
   L-serine + 5,6,7,8-Tetrahydrofolate <-> Glycine + Water + 5,10-Methylenetetrahydrofolate  (cytosol)
   Genes: 1116072.3.2798.peg

16. glycine C-acetyltransferase, EC 2.3.1.29
   Acetyl-CoA + Glycine <-> L-2-amino-3-oxobutanoic acid + Coenzyme A  (cytosol)
   Genes: 1116072.3.3281_5.peg or 1116072.3.3282_5.peg or 1116072.3.4041_4.peg

17. L-threonine dehydrogenase, EC 1.1.1.103
   Nicotinamide adenine dinucleotide + L-threonine -> L-2-amino-3-oxobutanoic acid + proton + Nicotinamide adenine dinucleotide - reduced  (cytosol)
   Genes: 1116072.3.4040.peg

18. L-Threonine Deaminase, EC 4.3.1.19
   L-threonine -> 2-Oxobutanoate + Ammonium  (cytosol)
   Genes: 1116072.3.3499_2.peg or 1116072.3.4229_3.peg

19. Phosphoserine Transaminase, EC 2.6.1.52
   3-phosphonatooxypyruvate(3-) + L-glutamate -> 2-Oxoglutarate + O-Phospho-L-serine  (cytosol)
   Genes: 1116072.3.1102_2.peg

20. Phosphoserine Phosphatase (L-Serine), EC 3.1.3.3
   Water + O-Phospho-L-serine -> hydrogenphosphate + L-serine  (cytosol)
   Genes: 1116072.3.42_4.peg

21. d_Serine deaminase, EC 4.3.1.18
   D-serine -> Ammonium + Pyruvate  (cytosol)
   Genes: ECP030186711_RS13230

Genes: ECP030186711_RS08075, 1116072.3.3823_2.peg, 1116072.3.4444.peg, 1116072.3.4523.peg, 1116072.3.64.peg, ECP030186711_RS02135, ECP030186711_RS02130, ECP030186711_RS15995, ECP030186711_RS16005, ECP030186711_RS16000, ECP030186711_RS00925, 1116072.3.2798.peg, 1116072.3.3281_5.peg, 1116072.3.3282_5.peg, 1116072.3.4041_4.peg, 1116072.3.4444_1.peg, 1116072.3.64_1.peg, 1116072.3.65_6.peg, 1116072.3.1102_2.peg, 1116072.3.42_4.peg, ECP030186711_RS13230, 1116072.3.1063.peg, 1116072.3.4040.peg, 1116072.3.3499_2.peg, 1116072.3.4229_3.peg, 1116072.3.66.peg

Subsystem: Glycine, serine, alanine, and threonine metabolism